modelSCE_SOD (edkerk/pcSecYeastSpecies): Reactions with no subsystem (part 40 of 128)
Organism: Saccharomyces cerevisiae S288C
21258 reactions and 874 genes.

- YML123C_misfolding -> YML123C_subunit in the cytoplasm. YML123C_degradation_misfolding_c, no gene assigned.
- 763 H2O + 763 ATP + YML123C_subunit -> 763 H+ + 763 phosphate + 28 L-glutamate + 14 L-methionine + 52 L-alanine + 20 L-glutamine + 763 ADP + 27 L-aspartate + 54 L-glycine + 20 L-arginine + 23 L-asparagine + 35 L-serine + 12 L-cysteine + 18 L-histidine + 54 L-isoleucine + 19 L-proline + 39 L-threonine + 9 L-tryptophan + 20 L-tyrosine + 58 L-leucine + 25 L-lysine + 30 L-phenylalanine + 31 L-valine in the cytoplasm. r_YML123C_subunit_degradation, no gene assigned.
- H2O + GTP + YML123C -> H+ + phosphate + GDP + YML123C_COP_coated in the endoplasmic reticulum. YML123C_COPII_TransM_ERGL1B_sec_Sec12p_Sar1p_Sec23p_Sec24p_Bet1p_Bos1p_complex Pre budding complex forming for soluble proteins, no gene assigned.
- YML123C -> YML123C_mature in the Golgi. YML123C Mature, no gene assigned.
- 8 H2O + 8 ATP + YML125C -> 8 H+ + 8 phosphate + 8 ADP + YML125C_misf in the endoplasmic reticulum. YML125C ERAD misfold sec Kar2p complex, no gene assigned.
- YML125C_misf -> YML125C_misf_G1 in the endoplasmic reticulum. YML125C_ERAD2B, no gene assigned.
- YML125C_misf_G1 -> YML125C_misf_G2 in the endoplasmic reticulum. YML125C_ER no real function3, no gene assigned.
- YML125C_misf_G2 -> YML125C_misf_G3 in the endoplasmic reticulum. YML125C_ER no real function4, no gene assigned.
- YML125C_misf_G3 -> YML125C_misf_G4 in the endoplasmic reticulum. YML125C_GPImisfoldII, no gene assigned.
- YML125C_misf_G4 -> YML125C_misf_G5 in the endoplasmic reticulum. YML125C_Survaliancecplx formation of misfoled protein_Yos9p_Hrd3p_Hrd1p_Usa1p_Der1p, no gene assigned.
- YML125C_misf -> YML125C_misf2 in the endoplasmic reticulum. YML125C_cycle_accumulation, no gene assigned.
- 80 H2O + 80 ATP + YML125C_misf2 -> 80 H+ + 80 phosphate + 80 ADP + YML125C_misfolding_acc in the endoplasmic reticulum. YML125C cycle accumulation sec acc kar2p complex, no gene assigned.
- YML125C_misf_G6 -> YML125C_misfolding in the cytoplasm. YML125C ERAD sec Dsk2p Rad23p Uba1p complex, no gene assigned.
- YML125C_misfolding -> YML125C_subunit in the cytoplasm. YML125C_degradation_misfolding_c, no gene assigned.
- 378 H2O + 378 ATP + YML125C_subunit -> 378 H+ + 378 phosphate + 17 L-glutamate + 6 L-methionine + 15 L-alanine + 7 L-glutamine + 378 ADP + 19 L-aspartate + 20 L-glycine + 13 L-arginine + 13 L-asparagine + 21 L-serine + L-cysteine + 6 L-histidine + 19 L-isoleucine + 14 L-proline + 15 L-threonine + 4 L-tryptophan + 19 L-tyrosine + 32 L-leucine + 18 L-lysine + 9 L-phenylalanine + 24 L-valine in the cytoplasm. r_YML125C_subunit_degradation, no gene assigned.
- H2O + GTP + YML125C -> H+ + phosphate + GDP + YML125C_COP_coated in the endoplasmic reticulum. YML125C_COPII_TransM_ERGL1B_sec_Sec12p_Sar1p_Sec23p_Sec24p_Bet1p_Bos1p_complex Pre budding complex forming for soluble proteins, no gene assigned.
- YML125C -> YML125C_mature in the Golgi. YML125C Mature, no gene assigned.
- YML126C_peptide -> YML126C_folding in the nucleus. YML126C folding into n, no gene assigned.
- YML126C_folding -> YML126C_misfolding in the nucleus. YML126C Misfolding, no gene assigned.
- YML126C_misfolding -> YML126C_subunit in the nucleus. YML126C Misfolding, no gene assigned.
- 14.1 H2O + 14.1 ATP + YML130C -> 14.1 H+ + 14.1 phosphate + 14.1 ADP + YML130C_Kar2ATPcplx in the endoplasmic reticulum. YML130C_DSB_PDI_BIP_NEFS_complex Formation of folding complex with Kar2ATP and disulfide bond formation, no gene assigned.
- YML130C_misfolding -> YML130C_subunit in the cytoplasm. YML130C_degradation_misfolding_c, no gene assigned.
- 708 H2O + 708 ATP + YML130C_subunit -> 708 H+ + 708 phosphate + 34 L-glutamate + 10 L-methionine + 27 L-alanine + 18 L-glutamine + 708 ADP + 43 L-aspartate + 23 L-glycine + 21 L-arginine + 49 L-asparagine + 35 L-serine + 13 L-cysteine + 6 L-histidine + 33 L-isoleucine + 14 L-proline + 33 L-threonine + 11 L-tryptophan + 21 L-tyrosine + 46 L-leucine + 45 L-lysine + 36 L-phenylalanine + 28 L-valine in the cytoplasm. r_YML130C_subunit_degradation, no gene assigned.
- 9 GDP-alpha-D-mannose + YML130C_DSB_M8 -> 9 GDP + YML130C_DSB_M8_GNG_G1 in the Golgi. YML130C DSB M8 GLNG Golgi N linked glycosylation I sec Och1p complex, no gene assigned.
- 81 GDP-alpha-D-mannose + YML130C_DSB_M8_GNG_G1 -> 81 GDP + YML130C_DSB_M8_GNG_G2 in the Golgi. YML130C DSB M8 GLNG Golgi N linked glycosylation II sec MPOLI complex, no gene assigned.
- 270 GDP-alpha-D-mannose + YML130C_DSB_M8_GNG_G2 -> 270 GDP + YML130C_DSB_M8_GNG_G3 in the Golgi. YML130C DSB M8 GLNG Golgi N linked glycosylation III sec MPoLII complex, no gene assigned.
- 9 GDP-alpha-D-mannose + YML130C_DSB_M8_GNG_G3 -> 9 GDP + YML130C_DSB_M8_GNG_G4 in the Golgi. YML130C DSB M8 GLNG Golgi N linked glycosylation II sec Mnn1p Mnn2p Mnn5p complex, no gene assigned.
- YML130C_DSB_M8_GNG_G4 -> YML130C_DSB_M8_GNG_G4_mature in the Golgi. YML130C_DSB_M8_GNG_G4 Mature, no gene assigned.
- 6-O-2-O-((2-aminoethyl)phosphoryl)-alpha-D-mannosyl-(1-2)-{alpha-D-mannosyl-2-O-((2-aminoethyl)phosphoryl)-(1-2)-alpha-D-mannosyl-(1-6)-2-O-((2-aminoethyl)phosphoryl)-alpha-D-mannosyl-(1-4)-alpha-D-glucosaminyl}-O-acyl-1-phosphatidyl-1D-myo-inositol + YMR006C -> H2O + YMR006C_GPI_G1 in the endoplasmic reticulum. YMR006C_GPI_the luminal part of the protein is attached to a GPI anchor via a phosphoethanolaminethe luminal part of the protein is attached to a GPI anchor via a phosphoethanolamine_GPIR_complex, no gene assigned.
- H2O + YMR006C_GPI_G2 -> oleate + YMR006C_GPI_G3 in the endoplasmic reticulum. YMR006C_GPI_removal of the unsaturated acyl chain at the sn-2 position of diacylglycerol to form lyso-GPI_Per1p, no gene assigned.
- hexacosanoyl-CoA + YMR006C_GPI_G3 -> H+ + CoA + YMR006C_GPI_G4 in the endoplasmic reticulum. YMR006C_GPI_C26 saturated acyl chain is transferred to the sn-2 position_Gup1p, no gene assigned.
- YMR006C_misfolding -> YMR006C_subunit in the cytoplasm. YMR006C_degradation_misfolding_c, no gene assigned.
- 893 H2O + 893 ATP + YMR006C_subunit -> 893 H+ + 893 phosphate + 25 L-glutamate + 14 L-methionine + 55 L-alanine + 12 L-glutamine + 893 ADP + 44 L-aspartate + 52 L-glycine + 17 L-arginine + 60 L-asparagine + 93 L-serine + 10 L-cysteine + 4 L-histidine + 35 L-isoleucine + 27 L-proline + 64 L-threonine + 11 L-tryptophan + 23 L-tyrosine + 59 L-leucine + 24 L-lysine + 29 L-phenylalanine + 30 L-valine in the cytoplasm. r_YMR006C_subunit_degradation, no gene assigned.
- 25 GDP-alpha-D-mannose + YMR006C_GPI_G6_M8 -> 25 GDP + YMR006C_GPI_G6_M8_GNG_G1 in the Golgi. YMR006C GPI G6 M8 GLNG Golgi N linked glycosylation I sec Och1p complex, no gene assigned.
- 225 GDP-alpha-D-mannose + YMR006C_GPI_G6_M8_GNG_G1 -> 225 GDP + YMR006C_GPI_G6_M8_GNG_G2 in the Golgi. YMR006C GPI G6 M8 GLNG Golgi N linked glycosylation II sec MPOLI complex, no gene assigned.
- 750 GDP-alpha-D-mannose + YMR006C_GPI_G6_M8_GNG_G2 -> 750 GDP + YMR006C_GPI_G6_M8_GNG_G3 in the Golgi. YMR006C GPI G6 M8 GLNG Golgi N linked glycosylation III sec MPoLII complex, no gene assigned.
- 25 GDP-alpha-D-mannose + YMR006C_GPI_G6_M8_GNG_G3 -> 25 GDP + YMR006C_GPI_G6_M8_GNG_G4 in the Golgi. YMR006C GPI G6 M8 GLNG Golgi N linked glycosylation II sec Mnn1p Mnn2p Mnn5p complex, no gene assigned.
- YMR006C_GPI_G6_M8_GNG_G4 -> YMR006C_GPI_G6_M8_GNG_G4_mature in the Golgi. YMR006C_GPI_G6_M8_GNG_G4 Mature, no gene assigned.
- 6-O-2-O-((2-aminoethyl)phosphoryl)-alpha-D-mannosyl-(1-2)-{alpha-D-mannosyl-2-O-((2-aminoethyl)phosphoryl)-(1-2)-alpha-D-mannosyl-(1-6)-2-O-((2-aminoethyl)phosphoryl)-alpha-D-mannosyl-(1-4)-alpha-D-glucosaminyl}-O-acyl-1-phosphatidyl-1D-myo-inositol + YMR008C -> H2O + YMR008C_GPI_G1 in the endoplasmic reticulum. YMR008C_GPI_the luminal part of the protein is attached to a GPI anchor via a phosphoethanolaminethe luminal part of the protein is attached to a GPI anchor via a phosphoethanolamine_GPIR_complex, no gene assigned.
- H2O + YMR008C_GPI_G2 -> oleate + YMR008C_GPI_G3 in the endoplasmic reticulum. YMR008C_GPI_removal of the unsaturated acyl chain at the sn-2 position of diacylglycerol to form lyso-GPI_Per1p, no gene assigned.
- hexacosanoyl-CoA + YMR008C_GPI_G3 -> H+ + CoA + YMR008C_GPI_G4 in the endoplasmic reticulum. YMR008C_GPI_C26 saturated acyl chain is transferred to the sn-2 position_Gup1p, no gene assigned.
- YMR008C_misfolding -> YMR008C_subunit in the cytoplasm. YMR008C_degradation_misfolding_c, no gene assigned.
- 834 H2O + 834 ATP + YMR008C_subunit -> 834 H+ + 834 phosphate + 21 L-glutamate + 10 L-methionine + 56 L-alanine + 15 L-glutamine + 834 ADP + 47 L-aspartate + 51 L-glycine + 19 L-arginine + 60 L-asparagine + 71 L-serine + 9 L-cysteine + 6 L-histidine + 31 L-isoleucine + 24 L-proline + 46 L-threonine + 13 L-tryptophan + 19 L-tyrosine + 59 L-leucine + 21 L-lysine + 35 L-phenylalanine + 30 L-valine in the cytoplasm. r_YMR008C_subunit_degradation, no gene assigned.
- 19 GDP-alpha-D-mannose + YMR008C_GPI_G6_M8 -> 19 GDP + YMR008C_GPI_G6_M8_GNG_G1 in the Golgi. YMR008C GPI G6 M8 GLNG Golgi N linked glycosylation I sec Och1p complex, no gene assigned.
- 171 GDP-alpha-D-mannose + YMR008C_GPI_G6_M8_GNG_G1 -> 171 GDP + YMR008C_GPI_G6_M8_GNG_G2 in the Golgi. YMR008C GPI G6 M8 GLNG Golgi N linked glycosylation II sec MPOLI complex, no gene assigned.
- 570 GDP-alpha-D-mannose + YMR008C_GPI_G6_M8_GNG_G2 -> 570 GDP + YMR008C_GPI_G6_M8_GNG_G3 in the Golgi. YMR008C GPI G6 M8 GLNG Golgi N linked glycosylation III sec MPoLII complex, no gene assigned.
- 19 GDP-alpha-D-mannose + YMR008C_GPI_G6_M8_GNG_G3 -> 19 GDP + YMR008C_GPI_G6_M8_GNG_G4 in the Golgi. YMR008C GPI G6 M8 GLNG Golgi N linked glycosylation II sec Mnn1p Mnn2p Mnn5p complex, no gene assigned.
- YMR008C_GPI_G6_M8_GNG_G4 -> YMR008C_GPI_G6_M8_GNG_G4_mature in the Golgi. YMR008C_GPI_G6_M8_GNG_G4 Mature, no gene assigned.
- YMR011W_misfolding -> YMR011W_subunit in the cytoplasm. YMR011W_degradation_misfolding_c, no gene assigned.
- 703 H2O + 703 ATP + YMR011W_subunit -> 703 H+ + 703 phosphate + 24 L-glutamate + 21 L-methionine + 36 L-alanine + 15 L-glutamine + 703 ADP + 14 L-aspartate + 53 L-glycine + 20 L-arginine + 19 L-asparagine + 44 L-serine + 11 L-cysteine + 2 L-histidine + 48 L-isoleucine + 17 L-proline + 35 L-threonine + 10 L-tryptophan + 24 L-tyrosine + 37 L-leucine + 24 L-lysine + 43 L-phenylalanine + 45 L-valine in the cytoplasm. r_YMR011W_subunit_degradation, no gene assigned.
- GDP-alpha-D-mannose + YMR011W_M8 -> GDP + YMR011W_M8_GNG_G1 in the Golgi. YMR011W M8 GLNG Golgi N linked glycosylation I sec Och1p complex, no gene assigned.
- 9 GDP-alpha-D-mannose + YMR011W_M8_GNG_G1 -> 9 GDP + YMR011W_M8_GNG_G2 in the Golgi. YMR011W M8 GLNG Golgi N linked glycosylation II sec MPOLI complex, no gene assigned.
- 30 GDP-alpha-D-mannose + YMR011W_M8_GNG_G2 -> 30 GDP + YMR011W_M8_GNG_G3 in the Golgi. YMR011W M8 GLNG Golgi N linked glycosylation III sec MPoLII complex, no gene assigned.
- GDP-alpha-D-mannose + YMR011W_M8_GNG_G3 -> GDP + YMR011W_M8_GNG_G4 in the Golgi. YMR011W M8 GLNG Golgi N linked glycosylation II sec Mnn1p Mnn2p Mnn5p complex, no gene assigned.
- YMR011W_M8_GNG_G4 -> YMR011W_M8_GNG_G4_mature in the Golgi. YMR011W_M8_GNG_G4 Mature, no gene assigned.
- 13 H2O + 13 ATP + YMR013C -> 13 H+ + 13 phosphate + 13 ADP + YMR013C_misf in the endoplasmic reticulum. YMR013C ERAD misfold sec Kar2p complex, no gene assigned.
- YMR013C_misf -> YMR013C_misf_G1 in the endoplasmic reticulum. YMR013C_ERAD2B, no gene assigned.
- YMR013C_misf_G1 -> YMR013C_misf_G2 in the endoplasmic reticulum. YMR013C_ER no real function3, no gene assigned.
- YMR013C_misf_G2 -> YMR013C_misf_G3 in the endoplasmic reticulum. YMR013C_ER no real function4, no gene assigned.
- YMR013C_misf_G3 -> YMR013C_misf_G4 in the endoplasmic reticulum. YMR013C_GPImisfoldII, no gene assigned.
- YMR013C_misf_G4 -> YMR013C_misf_G5 in the endoplasmic reticulum. YMR013C sec Cue1p Ubc6p Ubc7p Hrd1p Hrd3p Der1p complex, no gene assigned.
- YMR013C_misf_G4 -> YMR013C_misf_G5 in the endoplasmic reticulum. YMR013C_ERADM2_sec_Cue1p_Ubc6p_Ubc7p_Doa10p_complex, no gene assigned.
- YMR013C_misf -> YMR013C_misf2 in the endoplasmic reticulum. YMR013C_cycle_accumulation, no gene assigned.
- 130 H2O + 130 ATP + YMR013C_misf2 -> 130 H+ + 130 phosphate + 130 ADP + YMR013C_misfolding_acc in the endoplasmic reticulum. YMR013C cycle accumulation sec acc kar2p complex, no gene assigned.
- YMR013C_misf_G6 -> YMR013C_misfolding in the cytoplasm. YMR013C ERAD sec Dsk2p Rad23p Uba1p complex, no gene assigned.
- YMR013C_misfolding -> YMR013C_subunit in the cytoplasm. YMR013C_degradation_misfolding_c, no gene assigned.
- 674 H2O + 674 ATP + YMR013C_subunit -> 674 H+ + 674 phosphate + 16 L-glutamate + 13 L-methionine + 17 L-alanine + 15 L-glutamine + 674 ADP + 17 L-aspartate + 26 L-glycine + 18 L-arginine + 24 L-asparagine + 45 L-serine + 8 L-cysteine + 8 L-histidine + 68 L-isoleucine + 17 L-proline + 33 L-threonine + 7 L-tryptophan + 16 L-tyrosine + 81 L-leucine + 25 L-lysine + 37 L-phenylalanine + 29 L-valine in the cytoplasm. r_YMR013C_subunit_degradation, no gene assigned.
- H2O + GTP + YMR013C -> H+ + phosphate + GDP + YMR013C_COP_coated in the endoplasmic reticulum. YMR013C_COPII_TransM_ERGL1B_sec_Sec12p_Sar1p_Sec23p_Sec24p_Bet1p_Bos1p_complex Pre budding complex forming for soluble proteins, no gene assigned.
- YMR013C -> YMR013C_mature in the Golgi. YMR013C Mature, no gene assigned.
- 13 H2O + 13 ATP + YMR015C -> 13 H+ + 13 phosphate + 13 ADP + YMR015C_misf in the endoplasmic reticulum. YMR015C ERAD misfold sec Kar2p complex, no gene assigned.
- YMR015C_misf -> YMR015C_misf_G1 in the endoplasmic reticulum. YMR015C_ERAD2B, no gene assigned.
- YMR015C_misf_G1 -> YMR015C_misf_G2 in the endoplasmic reticulum. YMR015C_ER no real function3, no gene assigned.
- YMR015C_misf_G2 -> YMR015C_misf_G3 in the endoplasmic reticulum. YMR015C_ER no real function4, no gene assigned.
- YMR015C_misf_G3 -> YMR015C_misf_G4 in the endoplasmic reticulum. YMR015C_GPImisfoldII, no gene assigned.
- YMR015C_misf_G4 -> YMR015C_misf_G5 in the endoplasmic reticulum. YMR015C_Survaliancecplx formation of misfoled protein_Yos9p_Hrd3p_Hrd1p_Usa1p_Der1p, no gene assigned.
- YMR015C_misf -> YMR015C_misf2 in the endoplasmic reticulum. YMR015C_cycle_accumulation, no gene assigned.
- 130 H2O + 130 ATP + YMR015C_misf2 -> 130 H+ + 130 phosphate + 130 ADP + YMR015C_misfolding_acc in the endoplasmic reticulum. YMR015C cycle accumulation sec acc kar2p complex, no gene assigned.
- YMR015C_misf_G6 -> YMR015C_misfolding in the cytoplasm. YMR015C ERAD sec Dsk2p Rad23p Uba1p complex, no gene assigned.
- YMR015C_misfolding -> YMR015C_subunit in the cytoplasm. YMR015C_degradation_misfolding_c, no gene assigned.
- 699 H2O + 699 ATP + YMR015C_subunit -> 699 H+ + 699 phosphate + 29 L-glutamate + 17 L-methionine + 43 L-alanine + 16 L-glutamine + 699 ADP + 31 L-aspartate + 18 L-glycine + 16 L-arginine + 21 L-asparagine + 32 L-serine + 12 L-cysteine + 13 L-histidine + 35 L-isoleucine + 29 L-proline + 29 L-threonine + 9 L-tryptophan + 21 L-tyrosine + 50 L-leucine + 47 L-lysine + 32 L-phenylalanine + 39 L-valine in the cytoplasm. r_YMR015C_subunit_degradation, no gene assigned.
- H2O + GTP + YMR015C -> H+ + phosphate + GDP + YMR015C_COP_coated in the endoplasmic reticulum. YMR015C_s_COPII_normal_ERGL1A_sec_Sec12p_Sar1p_Sec23p_Sec24p_Erv29p_Bet1p_Bos1p_complex Pre budding complex forming for soluble proteins, no gene assigned.
- YMR015C -> YMR015C_mature in the Golgi. YMR015C Mature, no gene assigned.
- YMR015C_mature -> YMR015C_folding in the endoplasmic reticulum. YMR015C_mature_GLER3_final demand, no gene assigned.
- 22 H2O + 22 ATP + YMR054W -> 22 H+ + 22 phosphate + 22 ADP + YMR054W_misf in the endoplasmic reticulum. YMR054W ERAD misfold sec Kar2p complex, no gene assigned.
- YMR054W_misf -> YMR054W_misf_G1 in the endoplasmic reticulum. YMR054W_ERAD2B, no gene assigned.
- YMR054W_misf_G1 -> YMR054W_misf_G2 in the endoplasmic reticulum. YMR054W_ER no real function3, no gene assigned.
- YMR054W_misf_G2 -> YMR054W_misf_G3 in the endoplasmic reticulum. YMR054W_ER no real function4, no gene assigned.
- YMR054W_misf_G3 -> YMR054W_misf_G4 in the endoplasmic reticulum. YMR054W_GPImisfoldII, no gene assigned.
- YMR054W_misf_G4 -> YMR054W_misf_G5 in the endoplasmic reticulum. YMR054W sec Cue1p Ubc6p Ubc7p Hrd1p Hrd3p Der1p complex, no gene assigned.
- YMR054W_misf_G4 -> YMR054W_misf_G5 in the endoplasmic reticulum. YMR054W_ERADM2_sec_Cue1p_Ubc6p_Ubc7p_Doa10p_complex, no gene assigned.
- YMR054W_misf -> YMR054W_misf2 in the endoplasmic reticulum. YMR054W_cycle_accumulation, no gene assigned.
- 220 H2O + 220 ATP + YMR054W_misf2 -> 220 H+ + 220 phosphate + 220 ADP + YMR054W_misfolding_acc in the endoplasmic reticulum. YMR054W cycle accumulation sec acc kar2p complex, no gene assigned.
- YMR054W_misf_G6 -> YMR054W_misfolding in the cytoplasm. YMR054W ERAD sec Dsk2p Rad23p Uba1p complex, no gene assigned.
- YMR054W_misfolding -> YMR054W_subunit in the cytoplasm. YMR054W_degradation_misfolding_c, no gene assigned.
- 1157 H2O + 1157 ATP + YMR054W_subunit -> 1157 H+ + 1157 phosphate + 60 L-glutamate + 36 L-methionine + 50 L-alanine + 37 L-glutamine + 1157 ADP + 51 L-aspartate + 56 L-glycine + 39 L-arginine + 41 L-asparagine + 60 L-serine + 7 L-cysteine + 21 L-histidine + 62 L-isoleucine + 26 L-proline + 48 L-threonine + 15 L-tryptophan + 30 L-tyrosine + 98 L-leucine + 42 L-lysine + 56 L-phenylalanine + 56 L-valine in the cytoplasm. r_YMR054W_subunit_degradation, no gene assigned.
- H2O + GTP + YMR054W -> H+ + phosphate + GDP + YMR054W_COP_coated in the endoplasmic reticulum. YMR054W_COPII_TransM_ERGL1B_sec_Sec12p_Sar1p_Sec23p_Sec24p_Bet1p_Bos1p_complex Pre budding complex forming for soluble proteins, no gene assigned.
- YMR054W -> YMR054W_mature in the Golgi. YMR054W Mature, no gene assigned.
- YMR056C_peptide -> YMR056C_folding in the mitochondrion. YMR056C folding into m, no gene assigned.
- YMR056C_folding -> YMR056C_misfolding in the mitochondrion. YMR056C Misfolding, no gene assigned.
- YMR056C_misfolding -> YMR056C_subunit in the mitochondrion. YMR056C Misfolding, no gene assigned.
- YMR058W_misfolding -> YMR058W_subunit in the cytoplasm. YMR058W_degradation_misfolding_c, no gene assigned.
- 799 H2O + 799 ATP + YMR058W_subunit -> 799 H+ + 799 phosphate + 35 L-glutamate + 20 L-methionine + 27 L-alanine + 26 L-glutamine + 799 ADP + 51 L-aspartate + 35 L-glycine + 15 L-arginine + 44 L-asparagine + 27 L-serine + 6 L-cysteine + 25 L-histidine + 36 L-isoleucine + 28 L-proline + 57 L-threonine + 9 L-tryptophan + 28 L-tyrosine + 46 L-leucine + 21 L-lysine + 34 L-phenylalanine + 46 L-valine in the cytoplasm. r_YMR058W_subunit_degradation, no gene assigned.
- 13 GDP-alpha-D-mannose + YMR058W_M8 -> 13 GDP + YMR058W_M8_GNG_G1 in the Golgi. YMR058W M8 GLNG Golgi N linked glycosylation I sec Och1p complex, no gene assigned.
- 117 GDP-alpha-D-mannose + YMR058W_M8_GNG_G1 -> 117 GDP + YMR058W_M8_GNG_G2 in the Golgi. YMR058W M8 GLNG Golgi N linked glycosylation II sec MPOLI complex, no gene assigned.
- 390 GDP-alpha-D-mannose + YMR058W_M8_GNG_G2 -> 390 GDP + YMR058W_M8_GNG_G3 in the Golgi. YMR058W M8 GLNG Golgi N linked glycosylation III sec MPoLII complex, no gene assigned.
- 13 GDP-alpha-D-mannose + YMR058W_M8_GNG_G3 -> 13 GDP + YMR058W_M8_GNG_G4 in the Golgi. YMR058W M8 GLNG Golgi N linked glycosylation II sec Mnn1p Mnn2p Mnn5p complex, no gene assigned.
- YMR058W_M8_GNG_G4 -> YMR058W_M8_GNG_G4_mature in the Golgi. YMR058W_M8_GNG_G4 Mature, no gene assigned.
- YMR062C_peptide -> YMR062C_folding in the mitochondrion. YMR062C folding into m, no gene assigned.
- YMR062C_folding -> YMR062C_misfolding in the mitochondrion. YMR062C Misfolding, no gene assigned.
- YMR062C_misfolding -> YMR062C_subunit in the mitochondrion. YMR062C Misfolding, no gene assigned.
- YMR083W_peptide -> YMR083W_folding in the mitochondrion. YMR083W folding into m, no gene assigned.
- YMR083W_folding -> YMR083W_misfolding in the mitochondrion. YMR083W Misfolding, no gene assigned.
- YMR083W_misfolding -> YMR083W_subunit in the mitochondrion. YMR083W Misfolding, no gene assigned.
- 7.125 H2O + 7.125 ATP + YMR087W -> 7.125 H+ + 7.125 phosphate + 7.125 ADP + YMR087W_Kar2ATPcplx in the endoplasmic reticulum. YMR087W_DSB_PDI_BIP_NEFS_complex Formation of folding complex with Kar2ATP and disulfide bond formation, no gene assigned.
- YMR087W_DSB_misf_G6 -> YMR087W_misfolding in the cytoplasm. YMR087W DSB ERAD sec Dsk2p Rad23p Uba1p complex, no gene assigned.
- YMR087W_misfolding -> YMR087W_subunit in the cytoplasm. YMR087W_degradation_misfolding_c, no gene assigned.
- 369 H2O + 369 ATP + YMR087W_subunit -> 369 H+ + 369 phosphate + 14 L-glutamate + 11 L-methionine + 14 L-alanine + 8 L-glutamine + 369 ADP + 13 L-aspartate + 23 L-glycine + 11 L-arginine + 14 L-asparagine + 16 L-serine + 8 L-cysteine + 12 L-histidine + 25 L-isoleucine + 17 L-proline + 11 L-threonine + 3 L-tryptophan + 14 L-tyrosine + 29 L-leucine + 16 L-lysine + 12 L-phenylalanine + 14 L-valine in the cytoplasm. r_YMR087W_subunit_degradation, no gene assigned.
- YMR087W_DSB -> YMR087W_DSB_mature in the Golgi. YMR087W_DSB Mature, no gene assigned.
- YMR088C_misfolding -> YMR088C_subunit in the cytoplasm. YMR088C_degradation_misfolding_c, no gene assigned.
- 730 H2O + 730 ATP + YMR088C_subunit -> 730 H+ + 730 phosphate + 21 L-glutamate + 11 L-methionine + 35 L-alanine + 16 L-glutamine + 730 ADP + 12 L-aspartate + 37 L-glycine + 19 L-arginine + 23 L-asparagine + 57 L-serine + 9 L-cysteine + 6 L-histidine + 49 L-isoleucine + 19 L-proline + 33 L-threonine + 8 L-tryptophan + 26 L-tyrosine + 78 L-leucine + 24 L-lysine + 41 L-phenylalanine + 39 L-valine in the cytoplasm. r_YMR088C_subunit_degradation, no gene assigned.
- 3 GDP-alpha-D-mannose + YMR088C_M8 -> 3 GDP + YMR088C_M8_GNG_G1 in the Golgi. YMR088C M8 GLNG Golgi N linked glycosylation I sec Och1p complex, no gene assigned.
- 27 GDP-alpha-D-mannose + YMR088C_M8_GNG_G1 -> 27 GDP + YMR088C_M8_GNG_G2 in the Golgi. YMR088C M8 GLNG Golgi N linked glycosylation II sec MPOLI complex, no gene assigned.
- 90 GDP-alpha-D-mannose + YMR088C_M8_GNG_G2 -> 90 GDP + YMR088C_M8_GNG_G3 in the Golgi. YMR088C M8 GLNG Golgi N linked glycosylation III sec MPoLII complex, no gene assigned.
- 3 GDP-alpha-D-mannose + YMR088C_M8_GNG_G3 -> 3 GDP + YMR088C_M8_GNG_G4 in the Golgi. YMR088C M8 GLNG Golgi N linked glycosylation II sec Mnn1p Mnn2p Mnn5p complex, no gene assigned.
- YMR088C_M8_GNG_G4 -> YMR088C_M8_GNG_G4_mature in the Golgi. YMR088C_M8_GNG_G4 Mature, no gene assigned.
- YMR099C_peptide -> YMR099C_folding in the nucleus. YMR099C folding into n, no gene assigned.
- YMR099C_folding -> YMR099C_misfolding in the nucleus. YMR099C Misfolding, no gene assigned.
- YMR099C_misfolding -> YMR099C_subunit in the nucleus. YMR099C Misfolding, no gene assigned.
- YMR101C_peptide -> YMR101C_folding in the lipid particle. YMR101C folding into lp, no gene assigned.
- YMR101C_folding -> YMR101C_misfolding in the lipid particle. YMR101C Misfolding, no gene assigned.
- YMR101C_misfolding -> YMR101C_subunit in the lipid particle. YMR101C Misfolding, no gene assigned.
- YMR108W_peptide -> YMR108W_folding in the mitochondrion. YMR108W folding into m, no gene assigned.
- YMR108W_folding -> YMR108W_misfolding in the mitochondrion. YMR108W Misfolding, no gene assigned.
- YMR108W_misfolding -> YMR108W_subunit in the mitochondrion. YMR108W Misfolding, no gene assigned.
- YMR110C_peptide -> YMR110C_folding in the mitochondrion. YMR110C folding into m, no gene assigned.
- YMR110C_folding -> YMR110C_misfolding in the mitochondrion. YMR110C Misfolding, no gene assigned.
- YMR110C_misfolding -> YMR110C_subunit in the mitochondrion. YMR110C Misfolding, no gene assigned.
- YMR145C_peptide -> YMR145C_folding in the mitochondrion. YMR145C folding into m, no gene assigned.
- YMR145C_folding -> YMR145C_misfolding in the mitochondrion. YMR145C Misfolding, no gene assigned.
- YMR145C_misfolding -> YMR145C_subunit in the mitochondrion. YMR145C Misfolding, no gene assigned.
- 41 H2O + 41 ATP + YMR162C -> 41 H+ + 41 phosphate + 41 ADP + YMR162C_misf in the endoplasmic reticulum. YMR162C ERAD misfold sec Kar2p complex, no gene assigned.
- YMR162C_misf -> YMR162C_misf_G1 in the endoplasmic reticulum. YMR162C_ERAD2B, no gene assigned.
- YMR162C_misf_G1 -> YMR162C_misf_G2 in the endoplasmic reticulum. YMR162C_ER no real function3, no gene assigned.
- YMR162C_misf_G2 -> YMR162C_misf_G3 in the endoplasmic reticulum. YMR162C_ER no real function4, no gene assigned.
- YMR162C_misf_G3 -> YMR162C_misf_G4 in the endoplasmic reticulum. YMR162C_GPImisfoldII, no gene assigned.
- YMR162C_misf_G4 -> YMR162C_misf_G5 in the endoplasmic reticulum. YMR162C_Survaliancecplx formation of misfoled protein_Yos9p_Hrd3p_Hrd1p_Usa1p_Der1p, no gene assigned.
- YMR162C_misf -> YMR162C_misf2 in the endoplasmic reticulum. YMR162C_cycle_accumulation, no gene assigned.
- 410 H2O + 410 ATP + YMR162C_misf2 -> 410 H+ + 410 phosphate + 410 ADP + YMR162C_misfolding_acc in the endoplasmic reticulum. YMR162C cycle accumulation sec acc kar2p complex, no gene assigned.
- YMR162C_misf_G6 -> YMR162C_misfolding in the cytoplasm. YMR162C ERAD sec Dsk2p Rad23p Uba1p complex, no gene assigned.
- YMR162C_misfolding -> YMR162C_subunit in the cytoplasm. YMR162C_degradation_misfolding_c, no gene assigned.
- 2152 H2O + 2152 ATP + YMR162C_subunit -> 2152 H+ + 2152 phosphate + 97 L-glutamate + 50 L-methionine + 85 L-alanine + 56 L-glutamine + 2152 ADP + 109 L-aspartate + 83 L-glycine + 83 L-arginine + 104 L-asparagine + 147 L-serine + 21 L-cysteine + 33 L-histidine + 121 L-isoleucine + 55 L-proline + 106 L-threonine + 21 L-tryptophan + 62 L-tyrosine + 152 L-leucine + 111 L-lysine + 70 L-phenylalanine + 91 L-valine in the cytoplasm. r_YMR162C_subunit_degradation, no gene assigned.
- H2O + GTP + YMR162C -> H+ + phosphate + GDP + YMR162C_COP_coated in the endoplasmic reticulum. YMR162C_COPII_TransM_ERGL1B_sec_Sec12p_Sar1p_Sec23p_Sec24p_Bet1p_Bos1p_complex Pre budding complex forming for soluble proteins, no gene assigned.
- YMR162C -> YMR162C_mature in the Golgi. YMR162C Mature, no gene assigned.
- YMR189W_peptide -> YMR189W_folding in the mitochondrion. YMR189W folding into m, no gene assigned.
- YMR189W_folding -> YMR189W_misfolding in the mitochondrion. YMR189W Misfolding, no gene assigned.
- YMR189W_misfolding -> YMR189W_subunit in the mitochondrion. YMR189W Misfolding, no gene assigned.
- 6 H2O + 6 ATP + YMR202W -> 6 H+ + 6 phosphate + 6 ADP + YMR202W_misf in the endoplasmic reticulum. YMR202W ERAD misfold sec Kar2p complex, no gene assigned.
- YMR202W_misf -> YMR202W_misf_G1 in the endoplasmic reticulum. YMR202W_ERAD2B, no gene assigned.
- YMR202W_misf_G1 -> YMR202W_misf_G2 in the endoplasmic reticulum. YMR202W_ER no real function3, no gene assigned.
- YMR202W_misf_G2 -> YMR202W_misf_G3 in the endoplasmic reticulum. YMR202W_ER no real function4, no gene assigned.
- YMR202W_misf_G3 -> YMR202W_misf_G4 in the endoplasmic reticulum. YMR202W_GPImisfoldII, no gene assigned.
- YMR202W_misf_G4 -> YMR202W_misf_G5 in the endoplasmic reticulum. YMR202W sec Cue1p Ubc6p Ubc7p Hrd1p Hrd3p Der1p complex, no gene assigned.
- YMR202W_misf_G4 -> YMR202W_misf_G5 in the endoplasmic reticulum. YMR202W_ERADM2_sec_Cue1p_Ubc6p_Ubc7p_Doa10p_complex, no gene assigned.
- YMR202W_misf -> YMR202W_misf2 in the endoplasmic reticulum. YMR202W_cycle_accumulation, no gene assigned.
- 60 H2O + 60 ATP + YMR202W_misf2 -> 60 H+ + 60 phosphate + 60 ADP + YMR202W_misfolding_acc in the endoplasmic reticulum. YMR202W cycle accumulation sec acc kar2p complex, no gene assigned.
- YMR202W_misf_G6 -> YMR202W_misfolding in the cytoplasm. YMR202W ERAD sec Dsk2p Rad23p Uba1p complex, no gene assigned.
- YMR202W_misfolding -> YMR202W_subunit in the cytoplasm. YMR202W_degradation_misfolding_c, no gene assigned.
- 261 H2O + 261 ATP + YMR202W_subunit -> 261 H+ + 261 phosphate + 11 L-glutamate + 8 L-methionine + 17 L-alanine + 6 L-glutamine + 261 ADP + 10 L-aspartate + 17 L-glycine + 4 L-arginine + 9 L-asparagine + 10 L-serine + 2 L-cysteine + 8 L-histidine + 9 L-isoleucine + 7 L-proline + 18 L-threonine + 3 L-tryptophan + 13 L-tyrosine + 22 L-leucine + 9 L-lysine + 10 L-phenylalanine + 9 L-valine in the cytoplasm. r_YMR202W_subunit_degradation, no gene assigned.
- H2O + GTP + YMR202W -> H+ + phosphate + GDP + YMR202W_COP_coated in the endoplasmic reticulum. YMR202W_COPII_TransM_ERGL1B_sec_Sec12p_Sar1p_Sec23p_Sec24p_Bet1p_Bos1p_complex Pre budding complex forming for soluble proteins, no gene assigned.
- YMR202W -> YMR202W_mature in the Golgi. YMR202W Mature, no gene assigned.
- YMR207C_peptide -> YMR207C_folding in the mitochondrion. YMR207C folding into m, no gene assigned.
- YMR207C_folding -> YMR207C_misfolding in the mitochondrion. YMR207C Misfolding, no gene assigned.
- YMR207C_misfolding -> YMR207C_subunit in the mitochondrion. YMR207C Misfolding, no gene assigned.
- YMR226C_peptide -> YMR226C_folding in the nucleus. YMR226C folding into n, no gene assigned.
- YMR226C_folding -> YMR226C_misfolding in the nucleus. YMR226C Misfolding, no gene assigned.
- YMR226C_misfolding -> YMR226C_subunit in the nucleus. YMR226C Misfolding, no gene assigned.
- YMR241W_peptide -> YMR241W_folding in the mitochondrion. YMR241W folding into m, no gene assigned.
- YMR241W_folding -> YMR241W_misfolding in the mitochondrion. YMR241W Misfolding, no gene assigned.
- YMR241W_misfolding -> YMR241W_subunit in the mitochondrion. YMR241W Misfolding, no gene assigned.
- YMR243C_peptide -> YMR243C_folding in the mitochondrion. YMR243C folding into m, no gene assigned.
- YMR243C_folding -> YMR243C_misfolding in the mitochondrion. YMR243C Misfolding, no gene assigned.
- YMR243C_misfolding -> YMR243C_subunit in the mitochondrion. YMR243C Misfolding, no gene assigned.
- YMR256C_peptide -> YMR256C_folding in the mitochondrion. YMR256C folding into m, no gene assigned.
- YMR256C_folding -> YMR256C_misfolding in the mitochondrion. YMR256C Misfolding, no gene assigned.
- YMR256C_misfolding -> YMR256C_subunit in the mitochondrion. YMR256C Misfolding, no gene assigned.
- YMR267W_peptide -> YMR267W_folding in the mitochondrion. YMR267W folding into m, no gene assigned.
- YMR267W_folding -> YMR267W_misfolding in the mitochondrion. YMR267W Misfolding, no gene assigned.
- YMR267W_misfolding -> YMR267W_subunit in the mitochondrion. YMR267W Misfolding, no gene assigned.
- 10 H2O + 10 ATP + YMR272C -> 10 H+ + 10 phosphate + 10 ADP + YMR272C_misf in the endoplasmic reticulum. YMR272C ERAD misfold sec Kar2p complex, no gene assigned.
- YMR272C_misf -> YMR272C_misf_G1 in the endoplasmic reticulum. YMR272C_ERAD2B, no gene assigned.
- YMR272C_misf_G1 -> YMR272C_misf_G2 in the endoplasmic reticulum. YMR272C_ER no real function3, no gene assigned.
- YMR272C_misf_G2 -> YMR272C_misf_G3 in the endoplasmic reticulum. YMR272C_ER no real function4, no gene assigned.
- YMR272C_misf_G3 -> YMR272C_misf_G4 in the endoplasmic reticulum. YMR272C_GPImisfoldII, no gene assigned.
- YMR272C_misf_G4 -> YMR272C_misf_G5 in the endoplasmic reticulum. YMR272C sec Cue1p Ubc6p Ubc7p Hrd1p Hrd3p Der1p complex, no gene assigned.
- YMR272C_misf_G4 -> YMR272C_misf_G5 in the endoplasmic reticulum. YMR272C_ERADM2_sec_Cue1p_Ubc6p_Ubc7p_Doa10p_complex, no gene assigned.
- YMR272C_misf -> YMR272C_misf2 in the endoplasmic reticulum. YMR272C_cycle_accumulation, no gene assigned.
- 100 H2O + 100 ATP + YMR272C_misf2 -> 100 H+ + 100 phosphate + 100 ADP + YMR272C_misfolding_acc in the endoplasmic reticulum. YMR272C cycle accumulation sec acc kar2p complex, no gene assigned.
- YMR272C_misf_G6 -> YMR272C_misfolding in the cytoplasm. YMR272C ERAD sec Dsk2p Rad23p Uba1p complex, no gene assigned.
- YMR272C_misfolding -> YMR272C_subunit in the cytoplasm. YMR272C_degradation_misfolding_c, no gene assigned.
- 499 H2O + 499 ATP + YMR272C_subunit -> 499 H+ + 499 phosphate + 23 L-glutamate + 10 L-methionine + 22 L-alanine + 7 L-glutamine + 499 ADP + 24 L-aspartate + 20 L-glycine + 10 L-arginine + 13 L-asparagine + 18 L-serine + 7 L-cysteine + 21 L-histidine + 12 L-isoleucine + 18 L-proline + 21 L-threonine + 9 L-tryptophan + 24 L-tyrosine + 46 L-leucine + 27 L-lysine + 29 L-phenylalanine + 24 L-valine in the cytoplasm. r_YMR272C_subunit_degradation, no gene assigned.
- H2O + GTP + YMR272C -> H+ + phosphate + GDP + YMR272C_COP_coated in the endoplasmic reticulum. YMR272C_COPII_TransM_ERGL1B_sec_Sec12p_Sar1p_Sec23p_Sec24p_Bet1p_Bos1p_complex Pre budding complex forming for soluble proteins, no gene assigned.
- YMR272C -> YMR272C_mature in the Golgi. YMR272C Mature, no gene assigned.
- 8 H2O + 8 ATP + YMR281W -> 8 H+ + 8 phosphate + 8 ADP + YMR281W_misf in the endoplasmic reticulum. YMR281W ERAD misfold sec Kar2p complex, no gene assigned.
- YMR281W_misf -> YMR281W_misf_G1 in the endoplasmic reticulum. YMR281W_ERAD2B, no gene assigned.
- YMR281W_misf_G1 -> YMR281W_misf_G2 in the endoplasmic reticulum. YMR281W_ER no real function3, no gene assigned.
- YMR281W_misf_G2 -> YMR281W_misf_G3 in the endoplasmic reticulum. YMR281W_ER no real function4, no gene assigned.
- YMR281W_misf_G3 -> YMR281W_misf_G4 in the endoplasmic reticulum. YMR281W_GPImisfoldII, no gene assigned.
- YMR281W_misf_G4 -> YMR281W_misf_G5 in the endoplasmic reticulum. YMR281W sec Cue1p Ubc6p Ubc7p Hrd1p Hrd3p Der1p complex, no gene assigned.
- YMR281W_misf_G4 -> YMR281W_misf_G5 in the endoplasmic reticulum. YMR281W_ERADM2_sec_Cue1p_Ubc6p_Ubc7p_Doa10p_complex, no gene assigned.
- YMR281W_misf -> YMR281W_misf2 in the endoplasmic reticulum. YMR281W_cycle_accumulation, no gene assigned.
- 80 H2O + 80 ATP + YMR281W_misf2 -> 80 H+ + 80 phosphate + 80 ADP + YMR281W_misfolding_acc in the endoplasmic reticulum. YMR281W cycle accumulation sec acc kar2p complex, no gene assigned.
- YMR281W_misf_G6 -> YMR281W_misfolding in the cytoplasm. YMR281W ERAD sec Dsk2p Rad23p Uba1p complex, no gene assigned.
- YMR281W_misfolding -> YMR281W_subunit in the cytoplasm. YMR281W_degradation_misfolding_c, no gene assigned.
- 367 H2O + 367 ATP + YMR281W_subunit -> 367 H+ + 367 phosphate + 13 L-glutamate + 6 L-methionine + 18 L-alanine + 11 L-glutamine + 367 ADP + 15 L-aspartate + 7 L-glycine + 11 L-arginine + 21 L-asparagine + 21 L-serine + 2 L-cysteine + 10 L-histidine + 27 L-isoleucine + 12 L-proline + 12 L-threonine + 5 L-tryptophan + 16 L-tyrosine + 25 L-leucine + 15 L-lysine + 16 L-phenylalanine + 21 L-valine in the cytoplasm. r_YMR281W_subunit_degradation, no gene assigned.
- H2O + GTP + YMR281W -> H+ + phosphate + GDP + YMR281W_COP_coated in the endoplasmic reticulum. YMR281W_COPII_TransM_ERGL1B_sec_Sec12p_Sar1p_Sec23p_Sec24p_Bet1p_Bos1p_complex Pre budding complex forming for soluble proteins, no gene assigned.
- YMR281W -> YMR281W_mature in the Golgi. YMR281W Mature, no gene assigned.
- YMR293C_peptide -> YMR293C_folding in the mitochondrion. YMR293C folding into m, no gene assigned.
- YMR293C_folding -> YMR293C_misfolding in the mitochondrion. YMR293C Misfolding, no gene assigned.
- YMR293C_misfolding -> YMR293C_subunit in the mitochondrion. YMR293C Misfolding, no gene assigned.
- 14 H2O + 14 ATP + YMR296C -> 14 H+ + 14 phosphate + 14 ADP + YMR296C_misf in the endoplasmic reticulum. YMR296C ERAD misfold sec Kar2p complex, no gene assigned.
- YMR296C_misf -> YMR296C_misf_G1 in the endoplasmic reticulum. YMR296C_ERAD2B, no gene assigned.
- YMR296C_misf_G1 -> YMR296C_misf_G2 in the endoplasmic reticulum. YMR296C_ER no real function3, no gene assigned.
- YMR296C_misf_G2 -> YMR296C_misf_G3 in the endoplasmic reticulum. YMR296C_ER no real function4, no gene assigned.
- YMR296C_misf_G3 -> YMR296C_misf_G4 in the endoplasmic reticulum. YMR296C_GPImisfoldII, no gene assigned.
- YMR296C_misf_G4 -> YMR296C_misf_G5 in the endoplasmic reticulum. YMR296C sec Cue1p Ubc6p Ubc7p Hrd1p Hrd3p Der1p complex, no gene assigned.
- YMR296C_misf_G4 -> YMR296C_misf_G5 in the endoplasmic reticulum. YMR296C_ERADM2_sec_Cue1p_Ubc6p_Ubc7p_Doa10p_complex, no gene assigned.
- YMR296C_misf -> YMR296C_misf2 in the endoplasmic reticulum. YMR296C_cycle_accumulation, no gene assigned.
- 140 H2O + 140 ATP + YMR296C_misf2 -> 140 H+ + 140 phosphate + 140 ADP + YMR296C_misfolding_acc in the endoplasmic reticulum. YMR296C cycle accumulation sec acc kar2p complex, no gene assigned.
- YMR296C_misf_G6 -> YMR296C_misfolding in the cytoplasm. YMR296C ERAD sec Dsk2p Rad23p Uba1p complex, no gene assigned.
- YMR296C_misfolding -> YMR296C_subunit in the cytoplasm. YMR296C_degradation_misfolding_c, no gene assigned.
- 725 H2O + 725 ATP + YMR296C_subunit -> 725 H+ + 725 phosphate + 33 L-glutamate + 11 L-methionine + 36 L-alanine + 30 L-glutamine + 725 ADP + 24 L-aspartate + 26 L-glycine + 14 L-arginine + 29 L-asparagine + 47 L-serine + 12 L-cysteine + 12 L-histidine + 34 L-isoleucine + 30 L-proline + 38 L-threonine + 3 L-tryptophan + 24 L-tyrosine + 58 L-leucine + 34 L-lysine + 24 L-phenylalanine + 40 L-valine in the cytoplasm. r_YMR296C_subunit_degradation, no gene assigned.
- H2O + GTP + YMR296C -> H+ + phosphate + GDP + YMR296C_COP_coated in the endoplasmic reticulum. YMR296C_COPII_TransM_ERGL1B_sec_Sec12p_Sar1p_Sec23p_Sec24p_Bet1p_Bos1p_complex Pre budding complex forming for soluble proteins, no gene assigned.
- YMR296C -> YMR296C_mature in the Golgi. YMR296C Mature, no gene assigned.
- 4 H2O + 4 ATP + YMR298W -> 4 H+ + 4 phosphate + 4 ADP + YMR298W_misf in the endoplasmic reticulum. YMR298W ERAD misfold sec Kar2p complex, no gene assigned.
- YMR298W_misf -> YMR298W_misf_G1 in the endoplasmic reticulum. YMR298W_ERAD2B, no gene assigned.
- YMR298W_misf_G1 -> YMR298W_misf_G2 in the endoplasmic reticulum. YMR298W_ER no real function3, no gene assigned.
- YMR298W_misf_G2 -> YMR298W_misf_G3 in the endoplasmic reticulum. YMR298W_ER no real function4, no gene assigned.
- YMR298W_misf_G3 -> YMR298W_misf_G4 in the endoplasmic reticulum. YMR298W_GPImisfoldII, no gene assigned.